3-chlorocatechol degradation II (ortho) in an organism or community that the file does not name
Subsystem of SRR22360816_bin.25 (ParkinsonLab/Chicken_microbiome), a genome-scale metabolic model of an organism or community that the file does not name. It holds 3 reactions and 1 gene.

1. 3-oxoadipate:NAD+ oxidoreductase (rxn02141_c0), EC 1.3.1.32
   H+ + NADH + Maleylacetate → NAD + 3-Oxoadipate  (cytosol)
   Genes: k141_96311_4138_2714

2. 3-oxoadipate:NADP+ oxidoreductase (rxn02142_c0), EC 1.3.1.32
   H+ + NADPH + Maleylacetate → NADP + 3-Oxoadipate  (cytosol)
   Genes: k141_96311_4138_2714

3. maleylacetate reductase (rxn16086_c0), EC 1.3.1.32
   H+ + NADH + 5-Methylmaleylacetate → NAD + 2-Methyl-3-oxoadipate  (cytosol)
   Genes: k141_96311_4138_2714